One subsystem of model (cdalldorf/coralme), a genome-scale metabolic model of an organism or community that the file does not name: 62 reactions and 111 genes.
The model file names no subsystems; reactions are grouped by the subsystem or pathway that their identifiers have in BiGG, VMH, KEGG or MetaCyc, so a group may be only a fragment of its pathway.

- Agmatine [periplasm] + Putrescine [cytosol] <-> Agmatine [cytosol] + Putrescine [periplasm]. Agmatine/putrescine antiporter (periplasm), encoded by G_PA14_37630 [I9X27_15300].
- L-Glutamate [periplasm] + H+ [periplasm] -> L-Glutamate [cytosol] + H+ [cytosol]. GLUt2rppirr, encoded by G_PA14_72340 [I9X27_29430].
- ATP [cytosol] + Glycine [periplasm] + H2O [cytosol] -> ADP [cytosol] + Glycine [cytosol] + H+ [cytosol] + Phosphate [cytosol]. Glycine transport via ABC system, encoded by G_PA14_14100 [I9X27_05480].
- Glycolate [periplasm] + Sodium [periplasm] <-> Glycolate [cytosol] + Sodium [cytosol]. GLYCLTt4pprev, encoded by G_PA14_22350 [I9X27_08825].
- H+ [periplasm] + Hexadecanoate (n-C16:0) [periplasm] -> H+ [cytosol] + Hexadecanoate (n-C16:0) [cytosol]. Hexadecanoate transport via proton symport, encoded by G_PA14_47540 [I9X27_19275].
- H+ [periplasm] + Octadecanoate (n-C18:0) [periplasm] -> H+ [cytosol] + Octadecanoate (n-C18:0) [cytosol]. Octadecanoate transport via proton symport, encoded by G_PA14_27920 [I9X27_11080].
- H+ [periplasm] + Octadecenoate (n-C18:1) [periplasm] -> H+ [cytosol] + Octadecenoate (n-C18:1) [cytosol]. Octadecenoate transport via proton symport, encoded by G_PA14_27920 [I9X27_11080].
- Malonate [extracellular space] + Sodium [extracellular space] <-> Malonate [cytosol] + Sodium [cytosol]. transport of malonate [extraorganism-cytosol](secondary symport), encoded by G_PA14_02630 [I9X27_01095] and G_PA14_02640 [I9X27_01100].
- ATP [cytosol] + H2O [cytosol] + D-Mannitol [extracellular space] -> ADP [cytosol] + H+ [cytosol] + D-Mannitol [cytosol] + Phosphate [cytosol]. D-mannitol transport via ABC system (EC 3.6.3.-), encoded by G_PA14_34420 [I9X27_13890] and G_PA14_34410 [I9X27_13885] and G_PA14_34390 [I9X27_13880] and G_PA14_34370 [I9X27_13875].
- trans-4-Hydroxy-L-proline [extracellular space] + ATP [cytosol] + H2O [cytosol] <-> trans-4-Hydroxy-L-proline [cytosol] + ADP [cytosol] + H+ [cytosol] + Phosphate [cytosol]. rJB00232 (EC 3.6.3.32), encoded by G_PA14_67270 [I9X27_27310] and G_PA14_67280 [I9X27_27315] and G_PA14_67300 [I9X27_27320].
- L-alanylglycine [extracellular space] + ATP [cytosol] + H2O [cytosol] -> L-alanylglycine [cytosol] + ADP [cytosol] + H+ [cytosol] + Phosphate [cytosol]. Dipeptide transport via ABC system (ala-gly) (EC 3.6.3.23, 3.A.1.5.-), encoded by G_PA14_58440 [I9X27_24200] and G_PA14_58450 [I9X27_24205] and G_PA14_58470 [I9X27_24210] and G_PA14_58490 [I9X27_24215].
- 2 H+ [extracellular space] + Itaconate [extracellular space] <-> 2 H+ [cytosol] + Itaconate [cytosol]. Itaconate transport via proton symport, encoded by G_PA14_52840 [I9X27_21910] and G_PA14_52820 [I9X27_21905] and G_PA14_52810 [I9X27_21900].
- ATP [cytosol] + H2O [cytosol] + D-Sorbitol [extracellular space] <-> ADP [cytosol] + H+ [cytosol] + Phosphate [cytosol] + Sorbitol [cytosol]. rJB00222 (EC 3.6.3.-), encoded by G_PA14_34370 [I9X27_13875] and G_PA14_34390 [I9X27_13880] and G_PA14_34410 [I9X27_13885] and G_PA14_34420 [I9X27_13890].
- ATP [cytosol] + gly-glu-L [extracellular space] + H2O [cytosol] -> ADP [cytosol] + gly-glu-L [cytosol] + H+ [cytosol] + Phosphate [cytosol]. Dipeptide transport via ABC system (gly-glu), encoded by G_PA14_58440 [I9X27_24200] and G_PA14_58450 [I9X27_24205] and G_PA14_58470 [I9X27_24210] and G_PA14_58490 [I9X27_24215].
- ATP [cytosol] + gly-pro-L [extracellular space] + H2O [cytosol] -> ADP [cytosol] + gly-pro-L [cytosol] + H+ [cytosol] + Phosphate [cytosol]. Dipeptide transport via ABC system (gly-pro-L) (EC 3.A.1.5.-), encoded by G_PA14_58440 [I9X27_24200] and G_PA14_58450 [I9X27_24205] and G_PA14_58470 [I9X27_24210] and G_PA14_58490 [I9X27_24215].
- 2-heptyl-3-hydroxy-4-quinolone [cytosol] <-> 2-heptyl-3-hydroxy-4-quinolone [extracellular space]. PQS release, no gene assigned.
- ATP [cytosol] + H2O [cytosol] + Phosphonate [extracellular space] -> ADP [cytosol] + H+ [cytosol] + Phosphate [cytosol] + Phosphonate [cytosol]. phosphonate transport via ABC system (EC 2.7.8.37, 3.6.3.28), encoded by (G_PA14_21160 [I9X27_08385] and G_PA14_21175 [I9X27_08390] and G_PA14_21150 [I9X27_08380] and G_PA14_21140 [I9X27_08375]) or (G_PA14_20400 [I9X27_08070] and G_PA14_20420 [I9X27_08075]) or (G_PA14_20300 [I9X27_08030] and G_PA14_20320 [I9X27_08035] and G_PA14_20330 [I9X27_08040]).
- ATP [cytosol] + H2O [cytosol] + MOPS [extracellular space] -> ADP [cytosol] + H+ [cytosol] + MOPS [cytosol] + Phosphate [cytosol]. MOPS transport via ABC system (EC 3.6.3.-), encoded by (G_PA14_02330 [I9X27_00935] and G_PA14_02340 [I9X27_00940]) or (G_PA14_34770 [I9X27_14035] and G_PA14_34780 [I9X27_14040] and G_PA14_34790 [I9X27_14045]) or (G_PA14_19520 [I9X27_07705] and G_PA14_19510 [I9X27_07700] and G_PA14_19500 [I9X27_07695]) or (G_PA14_19570 [I9X27_07725] and G_PA14_19580 [I9X27_07730]).
- Acetylated Alginate [cytosol] <-> Acetylated Alginate [extracellular space]. Alginate production outer membrane protein, encoded by G_PA14_18510 [I9X27_07225].
- Gluconolactone [extracellular space] + H2O [cytosol] <-> D-Gluconate [extracellular space] + H+ [cytosol]. Gluconolactonase, encoded by G_PA14_09550 [I9X27_03740] or G_PA14_47490 [I9X27_18595].
- cis-2-Decenoic acid [cytosol] -> cis-2-Decenoic acid [extracellular space]. rJB00285, no gene assigned.
- ATP [cytosol] + H2O [cytosol] + L-methionine - R-oxide [extracellular space] -> ADP [cytosol] + H+ [cytosol] + L-methionine - R-oxide [cytosol] + Phosphate [cytosol]. L-methionine R-oxide transport via ABC system, encoded by G_PA14_34260 [I9X27_13825] and G_PA14_34270 [I9X27_13830] and G_PA14_34280 [I9X27_13835].
- Citraconate [extracellular space] + Sodium [extracellular space] <-> Citraconate [cytosol] + Sodium [cytosol]. rJB00237, encoded by (G_PA14_52840 [I9X27_21910] and G_PA14_52820 [I9X27_21905] and G_PA14_52810 [I9X27_21900]) or (G_PA14_68290 [I9X27_27705] and G_PA14_68280 [I9X27_27700] and G_PA14_68260 [I9X27_27695]).
- cis,cis-Muconate [extracellular space] + H+ [extracellular space] <-> Cis,cis-Muconate [cytosol] + H+ [cytosol]. muconate transport in via proton symport, encoded by G_PA14_51150 [I9X27_20705].
- H+ [periplasm] + Thiamin [periplasm] <-> H+ [cytosol] + Thiamin [cytosol]. THMtpp, encoded by G_PA14_05790 [I9X27_02255] or G_PA14_06230 [I9X27_02425].
- Thiamine diphosphate [extracellular space] <-> Thiamine diphosphate [cytosol]. THMPPtex, no gene assigned.
- 4 H+ [cytosol] + NADH [cytosol] + Ubiquinone-9 [cytosol] -> 3 H+ [periplasm] + NAD+ [cytosol] + Ubiquinol-9 [cytosol]. NADH16pp_q9 (EC 1.6.5.3), encoded by G_PA14_30020 [I9X27_12015] and G_PA14_30010 [I9X27_12010] and G_PA14_29990 [I9X27_12005] and G_PA14_29980 [I9X27_12000] and G_PA14_29970 [I9X27_11995] and G_PA14_29940 [I9X27_11990] and G_PA14_29930 [I9X27_11985] and G_PA14_29920 [I9X27_11980] and G_PA14_29900 [I9X27_11975] and G_PA14_29890 [I9X27_11970] and G_PA14_29880 [I9X27_11965] and G_PA14_29860 [I9X27_11960] and G_PA14_29850 [I9X27_11955].
- (2S,3S)-Butane-2,3-diol [extracellular space] <-> (2S,3S)-Butane-2,3-diol [periplasm]. BTDD_SStex, no gene assigned.
- (2S,3S)-Butane-2,3-diol [periplasm] <-> (2S,3S)-Butane-2,3-diol [cytosol]. BTDDtpp_SS, no gene assigned.
- Meso-2,3-Butanediol [extracellular space] <-> Meso-2,3-Butanediol [periplasm]. BTDD_mesotex, no gene assigned.
- Meso-2,3-Butanediol [periplasm] <-> Meso-2,3-Butanediol [cytosol]. BTDDtpp_meso, no gene assigned.
- Citrate [periplasm] + H+ [periplasm] + Magnesium [periplasm] -> Citrate [cytosol] + H+ [cytosol] + Magnesium [cytosol]. Citrate-Mg2+:H+ symporter, encoded by G_PA14_72170 [I9X27_29375].
- L-Asparagine [extracellular space] + H+ [extracellular space] <-> L-Asparagine [cytosol] + H+ [cytosol]. L-asparagine transport in via proton symport, encoded by G_PA14_04210 [I9X27_01635].
- n-Dodecane [extracellular space] <-> n-Dodecane [periplasm]. DODECtex, no gene assigned.
- n-Dodecane [periplasm] <-> n-Dodecane [cytosol]. DODECtpp, no gene assigned.
- n-Tetradecane [extracellular space] <-> n-Tetradecane [periplasm]. TETDECtex, no gene assigned.
- n-Tetradecane [periplasm] <-> n-Tetradecane [cytosol]. TETDECtpp, no gene assigned.
- n-Hexadecane [extracellular space] <-> n-Hexadecane [periplasm]. HEXDECtex, no gene assigned.
- n-Hexadecane [periplasm] <-> n-Hexadecane [cytosol]. HEXDECtpp, no gene assigned.
- N-Acetyl-L-glutamate [extracellular space] <-> N-Acetyl-L-glutamate [periplasm]. ACGLUtex, no gene assigned.
- N-Acetyl-L-glutamate [periplasm] <-> N-Acetyl-L-glutamate [cytosol]. ACGLUtpp, no gene assigned.
- 2 H+ [cytosol] + NADH [cytosol] + Ubiquinone-8 [cytosol] -> H+ [periplasm] + NAD+ [cytosol] + Ubiquinol-8 [cytosol]. H+-translocating NADH:quinone oxidoreductase (EC 1.6.5.-), encoded by G_PA14_25280 [I9X27_10015] and G_PA14_25305 [I9X27_10020] and G_PA14_25320 [I9X27_10025] and G_PA14_25330 [I9X27_10030] and G_PA14_25340 [I9X27_10035] and G_PA14_25350 [I9X27_10040].
- 2 H+ [cytosol] + NADH [cytosol] + Ubiquinone-9 [cytosol] -> H+ [periplasm] + NAD+ [cytosol] + Ubiquinol-9 [cytosol]. H+-translocating NADH:quinone oxidoreductase (EC 1.6.5.-), encoded by G_PA14_25280 [I9X27_10015] and G_PA14_25305 [I9X27_10020] and G_PA14_25320 [I9X27_10025] and G_PA14_25330 [I9X27_10030] and G_PA14_25340 [I9X27_10035] and G_PA14_25350 [I9X27_10040].
- reduced pyocyanin [cytosol] -> reduced pyocyanin [extracellular space]. PYOH2tex, no gene assigned.
- pyocyanin [extracellular space] -> pyocyanin [cytosol]. PYOtex, no gene assigned.
- 5-methylphenazine-1-carboxylic acid betaine [cytosol] + H+ [extracellular space] <-> 5-methylphenazine-1-carboxylic acid betaine [extracellular space] + H+ [cytosol]. 5MEPCAtex, encoded by G_PA14_09540 [I9X27_03735] and G_PA14_09530 [I9X27_03730] and G_PA14_09530 [I9X27_03730] and G_PA14_09520 [I9X27_03725] and G_PA14_09500 [I9X27_03720].
- phenazine-1-carboxylic acid [extracellular space] -> phenazine-1-carboxylic acid [cytosol]. PCAtex, no gene assigned.
- reduced phenazine-1-carboxylic acid [cytosol] -> reduced phenazine-1-carboxylic acid [extracellular space]. PCAH2tex, no gene assigned.
- Tyramine [periplasm] <-> Tyramine [cytosol]. TYMtpp, no gene assigned.
- 3 H+ [cytosol] + 0.5 O2 [cytosol] + Ubiquinol-8 [cytosol] -> H2O [cytosol] + 3 H+ [periplasm] + Ubiquinone-8 [cytosol]. CIO3pp_q8 (EC 1.10.3.-), encoded by G_PA14_13030 [I9X27_05130] and G_PA14_13040 [I9X27_05135]. Closed in the default model.
- 3 H+ [cytosol] + 0.5 O2 [cytosol] + Ubiquinol-9 [cytosol] -> H2O [cytosol] + 3 H+ [periplasm] + Ubiquinone-9 [cytosol]. CIO3pp_q9 (EC 1.10.3.-), encoded by G_PA14_13030 [I9X27_05130] and G_PA14_13040 [I9X27_05135]. Closed in the default model.
- 4 H+ [cytosol] + 0.5 O2 [cytosol] + Ubiquinol-9 [cytosol] -> H2O [cytosol] + 4 H+ [periplasm] + Ubiquinone-9 [cytosol]. CYTBO3_4pp_q9 (EC 1.10.3.-, 2.5.1.-), encoded by G_PA14_47210 [I9X27_18475] and G_PA14_47190 [I9X27_18470] and G_PA14_47180 [I9X27_18465] and G_PA14_47160 [I9X27_18460] and G_PA14_47150 [I9X27_18455]. Closed in the default model.
- 2,3-dihydroxybenzoylserine [periplasm] -> 2,3-dihydroxybenzoylserine [cytosol]. Transport of 23dhbzs (to cytosol), no gene assigned.
- 2 Ferricytochrome c [cytosol] + 2 H+ [cytosol] + Ubiquinol-9 [cytosol] <-> 2 Ferrocytochrome c [cytosol] + 2 H+ [periplasm] + Ubiquinone-9 [cytosol]. rJB00271 (EC 1.10.2.2), encoded by G_PA14_57570 [I9X27_23840] and G_PA14_57560 [I9X27_23835] and G_PA14_57540 [I9X27_23830].
- 2 Ferrocytochrome c [cytosol] + Hydrogen peroxide [periplasm] -> 2 Ferricytochrome c [cytosol] + 2 H2O [periplasm]. Cytochrome c peroxidase (EC 1.11.1.5), encoded by G_PA14_60700 [I9X27_24655].
- Ferrocytochrome c [cytosol] + H+ [periplasm] + Nitrite [periplasm] -> Ferricytochrome c [cytosol] + H2O [periplasm] + Nitric oxide [periplasm]. NIR1 (EC 1.7.99.1, 1.7.2.1), encoded by (G_PA14_06750 [I9X27_02635] and G_PA14_06740 [I9X27_02630]) or (G_PA14_06750 [I9X27_02635] and G_PA14_06730 [I9X27_02625]).
- 2 Ferrocytochrome c [cytosol] + 2 Nitric oxide [periplasm] -> 2 Ferricytochrome c [cytosol] + H2O [periplasm] + Nitrous oxide [periplasm]. NORRDX1 (EC 1.7.2.5), encoded by G_PA14_06810 [I9X27_02655] and G_PA14_06830 [I9X27_02660] and G_PA14_06840 [I9X27_02665] and G_PA14_06740 [I9X27_02630].
- 2 Ferrocytochrome c [cytosol] + 4 H+ [cytosol] + 0.5 O2 [cytosol] -> 2 Ferricytochrome c [cytosol] + H2O [cytosol] + 4 H+ [periplasm]. CYTCBB4pp_1 (EC 1.9.3.1), encoded by G_PA14_44400 [I9X27_18010] and G_PA14_44390 [I9X27_18005] and G_PA14_44380 [I9X27_18000] and G_PA14_44370 [I9X27_17995] and G_PA14_72460 [I9X27_29480]. Closed in the default model.
- 2 Ferrocytochrome c [cytosol] + 4 H+ [cytosol] + 0.5 O2 [cytosol] -> 2 Ferricytochrome c [cytosol] + H2O [cytosol] + 4 H+ [periplasm]. CYTCBB4pp_2 (EC 1.9.3.1), encoded by G_PA14_44360 [I9X27_17990] and G_PA14_44390 [I9X27_18005] and G_PA14_44350 [I9X27_17980] and G_PA14_44340 [I9X27_17975] and G_PA14_72460 [I9X27_29480]. Closed in the default model.
- 2 Ferrocytochrome c [cytosol] + 4 H+ [cytosol] + 0.5 O2 [cytosol] -> 2 Ferricytochrome c [cytosol] + H2O [cytosol] + 4 H+ [periplasm]. CYTCBB4pp_3 (EC 1.9.3.1), encoded by (G_PA14_44400 [I9X27_18010] and G_PA14_40520 [I9X27_16430] and G_PA14_44380 [I9X27_18000] and G_PA14_40510 [I9X27_16425] and G_PA14_72460 [I9X27_29480]) or (G_PA14_44360 [I9X27_17990] and G_PA14_44350 [I9X27_17980] and G_PA14_40520 [I9X27_16430] and G_PA14_40510 [I9X27_16425] and G_PA14_72460 [I9X27_29480]). Closed in the default model.
- 2 Ferrocytochrome c [cytosol] + 4 H+ [cytosol] + 0.5 O2 [cytosol] -> 2 Ferricytochrome c [cytosol] + H2O [cytosol] + 4 H+ [periplasm]. CYTCBB4pp_4 (EC 1.8.1.2), encoded by (G_PA14_44400 [I9X27_18010] and G_PA14_10490 [I9X27_04090] and G_PA14_44380 [I9X27_18000] and G_PA14_10500 [I9X27_04095] and G_PA14_72460 [I9X27_29480]) or (G_PA14_44360 [I9X27_17990] and G_PA14_10490 [I9X27_04090] and G_PA14_40520 [I9X27_16430] and G_PA14_10500 [I9X27_04095] and G_PA14_72460 [I9X27_29480]). Closed in the default model.
- 2 Ferrocytochrome c [cytosol] + 6 H+ [cytosol] + 0.5 O2 [cytosol] -> 2 Ferricytochrome c [cytosol] + H2O [cytosol] + 6 H+ [periplasm]. CYTCAA6pp (EC 1.9.3.1), encoded by G_PA14_01290 [I9X27_00550] and G_PA14_01300 [I9X27_00555] and G_PA14_01310 [I9X27_00560] and G_PA14_01320 [I9X27_00565] and G_PA14_72460 [I9X27_29480]. Closed in the default model.

Genes: G_PA14_37630, G_PA14_72340, G_PA14_14100, G_PA14_22350, G_PA14_47540, G_PA14_27920, G_PA14_02630, G_PA14_02640, G_PA14_34420, G_PA14_34410, G_PA14_34390, G_PA14_34370, G_PA14_67270, G_PA14_67280, G_PA14_67300, G_PA14_58440, G_PA14_58450, G_PA14_58470, G_PA14_58490, G_PA14_52840, G_PA14_52820, G_PA14_52810, G_PA14_57570, G_PA14_57560, G_PA14_57540, G_PA14_60700, G_PA14_21160, G_PA14_21175, G_PA14_21150, G_PA14_21140, G_PA14_20400, G_PA14_20420, G_PA14_20300, G_PA14_20320, G_PA14_20330, G_PA14_02330, G_PA14_02340, G_PA14_34770, G_PA14_34780, G_PA14_34790, G_PA14_19520, G_PA14_19510, G_PA14_19500, G_PA14_19570, G_PA14_19580, G_PA14_18510, G_PA14_09550, G_PA14_47490, G_PA14_34260, G_PA14_34270, G_PA14_34280, G_PA14_68290, G_PA14_68280, G_PA14_68260, G_PA14_51150, G_PA14_05790, G_PA14_06230, G_PA14_30020, G_PA14_30010, G_PA14_29990, G_PA14_29980, G_PA14_29970, G_PA14_29940, G_PA14_29930, G_PA14_29920, G_PA14_29900, G_PA14_29890, G_PA14_29880, G_PA14_29860, G_PA14_29850, G_PA14_72170, G_PA14_04210, G_PA14_06750, G_PA14_06740, G_PA14_06730, G_PA14_06810, G_PA14_06830, G_PA14_06840, G_PA14_25280, G_PA14_25305, G_PA14_25320, G_PA14_25330, G_PA14_25340, G_PA14_25350, G_PA14_09540, G_PA14_09530, G_PA14_09520, G_PA14_09500, G_PA14_44400, G_PA14_44390, G_PA14_44380, G_PA14_44370, G_PA14_72460, G_PA14_44360, G_PA14_44350, G_PA14_44340, G_PA14_40520, G_PA14_40510, G_PA14_10490, G_PA14_10500, G_PA14_01290, G_PA14_01300, G_PA14_01310, G_PA14_01320, G_PA14_13030, G_PA14_13040, G_PA14_47210, G_PA14_47190, G_PA14_47180, G_PA14_47160, G_PA14_47150

Subsystem: Transport